Pantothenate and CoA biosynthesis in Prevotella melaninogenica (strain ATCC 25845 / DSM 7089 / JCM 6325 / VPI 2381 / B282)
Subsystem of Path2Models BMID000000141768, a genome-scale metabolic model of Prevotella melaninogenica (strain ATCC 25845 / DSM 7089 / JCM 6325 / VPI 2381 / B282). It holds 15 reactions and 16 genes.
The model assigns no subsystems; reactions are grouped by the KEGG pathway of their KEGG reaction, so a group may be only a fragment of its pathway. Arrows are two-way because the pipeline did not curate directions.

1. L-Valine:2-oxoglutarate aminotransferase (MNXR32586_i), EC 2.6.1.42, 2.6.1.6
   3-methyl-2-oxobutanoate + L-glutamate <=> L-valine zwitterion + 2-oxoglutarate  (intracellular)
   Genes: HMPREF0659_RS04120 [HMPREF0659_A5829] or MetaCyc_GH7V_824_MONOMER

2. L-aspartate 1-carboxy-lyase (beta-alanine-forming) (MNXR855_i), EC 4.1.1.11, 4.1.1.15
   H(+) + L-aspartate(1-) <=> CO(2) + beta-alanine zwitterion  (intracellular)
   Genes: panD [HMPREF0659_A6884] or MetaCyc_GH7V_1877_MONOMER

3. (R)-Pantoate:beta-alanine ligase (AMP-forming) (MNXR4088_i), EC 6.3.2.1
   H(+) + diphosphate(3-) + AMP + (R)-pantothenate <=> beta-alanine zwitterion + ATP + (R)-pantoate  (intracellular)
   Genes: panC [HMPREF0659_A6885] or MetaCyc_GH7V_1878_MONOMER

4. Pantothenate amidohydrolase (MNXR6078_i), EC 3.5.1.22
   H2O + (R)-pantothenate <=> beta-alanine zwitterion + (R)-pantoate  (intracellular)
   Genes: panC [HMPREF0659_A6885]

5. (R)-Pantoate:NADP+ 2-oxidoreductase (MNXR1788_i), EC 1.1.1.169
   H(+) + NADPH + 2-dehydropantoate <=> NADP(+) + (R)-pantoate  (intracellular)

6. N-[(R)-4'-Phosphopantothenoyl]-L-cysteine carboxy-lyase (MNXR4382_i), EC 4.1.1.36
   H(+) + N-[(R)-4-phosphonatopantothenoyl]-L-cysteinate <=> CO(2) + D-pantetheine 4'-phosphate  (intracellular)
   Genes: coaBC [HMPREF0659_A5675] or MetaCyc_GH7V_674_MONOMER

7. ATP:pantothenate 4'-phosphotransferase (MNXR5843_i), EC 2.7.1.33, 2.7.1.34
   H(+) + D-pantetheine 4'-phosphate + ADP <=> pantetheine + ATP  (intracellular)
   Genes: coaW [HMPREF0659_A6904]

8. ATP:pantetheine-4'-phosphate adenylyltransferase (MNXR4514_i), EC 2.7.7.3
   H(+) + ATP + D-pantetheine 4'-phosphate <=> diphosphate(3-) + 3'-dephospho-CoA(2-)  (intracellular)
   Genes: coaD [HMPREF0659_A5058] or MetaCyc_GH7V_59_MONOMER

9. ATP:dephospho-CoA 3'-phosphotransferase (MNXR1772_i), EC 2.7.1.24
   H(+) + CoA + ADP <=> ATP + 3'-dephospho-CoA(2-)  (intracellular)
   Genes: coaE [HMPREF0659_A6028] or MetaCyc_GH7V_1022_MONOMER

10. Dephospho-CoA nucleotidohydrolase (MNXR1773_i), EC 3.6.1.9
   H2O + 3'-dephospho-CoA(2-) <=> 2 H(+) + AMP + D-pantetheine 4'-phosphate  (intracellular)
   Genes: coaD [HMPREF0659_A5058]

11. (R)-4'-Phosphopantothenate:L-cysteine ligase (MNXR4401_i), EC 6.3.2.5
   H(+) + diphosphate(3-) + AMP + N-[(R)-4-phosphonatopantothenoyl]-L-cysteinate <=> ATP + (R)-4'-phosphopantothenate + L-cysteine zwitterion  (intracellular)
   Genes: coaBC [HMPREF0659_A5675]

12. (R)-4'-Phosphopantothenate:L-cysteine ligase (MNXR4400_i), EC 6.3.2.5
   (R)-4'-phosphopantothenate + L-cysteine zwitterion + CTP(3-) <=> H(+) + diphosphate(3-) + CMP + N-[(R)-4-phosphonatopantothenoyl]-L-cysteinate  (intracellular)
   Genes: coaBC [HMPREF0659_A5675] or MetaCyc_GH7V_674_MONOMER

13. ATP:pantothenate 4'-phosphotransferase (MNXR15661_i), EC 2.7.1.33
   H(+) + N-[(R)-4-phosphonatopantothenoyl]-L-cysteinate + ADP <=> ATP + N-[(R)-pantothenoyl]-L-cysteinate  (intracellular)
   Genes: coaW [HMPREF0659_A6904]

14. ATP:pantothenate 4'-phosphotransferase (MNXR4362_i), EC 2.7.1.33
   H(+) + (R)-4'-phosphopantothenate + ADP <=> ATP + (R)-pantothenate  (intracellular)
   Genes: coaW [HMPREF0659_A6904] or MetaCyc_GH7V_1897_MONOMER

15. 5,10-Methylenetetrahydrofolate:3-methyl-2-oxobutanoate hydroxymethyltransferase (MNXR3626_i), EC 2.1.2.11
   (6R)-5,10-methylenetetrahydrofolate + H2O + 3-methyl-2-oxobutanoate <=> (6S)-5,6,7,8-tetrahydrofolate + 2-dehydropantoate  (intracellular)
   Genes: panB [HMPREF0659_A6837] or MetaCyc_GH7V_1830_MONOMER

Genes: HMPREF0659_RS04120, MetaCyc_GH7V_824_MONOMER, panC, MetaCyc_GH7V_1878_MONOMER, panD, MetaCyc_GH7V_1877_MONOMER, coaE, MetaCyc_GH7V_1022_MONOMER, coaW, coaBC, MetaCyc_GH7V_674_MONOMER, MetaCyc_GH7V_1897_MONOMER, panB, MetaCyc_GH7V_1830_MONOMER, coaD, MetaCyc_GH7V_59_MONOMER